Cell Envelope Biosynthesis in Megamonas funiformis YIT 11815
Subsystem of EMBL GEMs Megamonas funiformis YIT 11815, a genome-scale metabolic model of Megamonas funiformis YIT 11815. It holds 95 reactions and 30 genes.
The model file names no subsystems; reactions are grouped by the subsystem or pathway that their identifiers have in BiGG, VMH, KEGG or MetaCyc, so a group may be only a fragment of its pathway.

- Acetoacetyl-ACP + H+ + NADPH <-> (3R)-3-Hydroxyacyl-[acyl-carrier protein] + NADP+ in the cytosol. 3-oxoacyl-[acyl-carrier-protein] reductase (n-C4:0) (EC 1.1.1.100), encoded by WP_008538620.1.
- (3R)-3-Hydroxyacyl-[acyl-carrier protein] -> But-2-enoyl-[acyl-carrier protein] + H2O in the cytosol. 3-hydroxyacyl-[acyl-carrier-protein] dehydratase (n-C4:0) (EC 4.2.1.58), encoded by WP_008539755.1.
- But-2-enoyl-[acyl-carrier protein] + H+ + NADH -> Butyryl-ACP (n-C4:0ACP) + NAD+ in the cytosol. Enoyl-[acyl-carrier-protein] reductase (NADH) (n-C4:0) (EC 2.3.1.-), encoded by WP_008538622.1.
- Butyryl-ACP (n-C4:0ACP) + H+ + Malonyl-[acyl-carrier protein] -> 3-Oxohexanoyl-[acyl-carrier protein] + Acyl carrier protein + CO2 in the cytosol. 3-oxoacyl-[acyl-carrier-protein] synthase (n-C6:0) (EC 2.3.1.86), encoded by WP_008538617.1 or WP_008538623.1.
- 3-Oxohexanoyl-[acyl-carrier protein] + H+ + NADPH <-> (R)-3-Hydroxyhexanoyl-[acyl-carrier protein] + NADP+ in the cytosol. 3-oxoacyl-[acyl-carrier-protein] reductase (n-C6:0) (EC 2.3.1.86), encoded by WP_008538620.1.
- (R)-3-Hydroxyhexanoyl-[acyl-carrier protein] -> H2O + Trans-Hex-2-enoyl-[acyl-carrier protein] in the cytosol. 3-hydroxyacyl-[acyl-carrier-protein] dehydratase (n-C6:0) (EC 4.2.1.59), encoded by WP_008539755.1.
- H+ + NADH + Trans-Hex-2-enoyl-[acyl-carrier protein] -> Hexanoyl-ACP (n-C6:0ACP) + NAD+ in the cytosol. Enoyl-[acyl-carrier-protein] reductase (NADH) (n-C6:0) (EC 2.3.1.-), encoded by WP_008538622.1.
- H+ + Hexanoyl-ACP (n-C6:0ACP) + Malonyl-[acyl-carrier protein] -> 3-Oxooctanoyl-[acyl-carrier protein] + Acyl carrier protein + CO2 in the cytosol. 3-oxoacyl-[acyl-carrier-protein] synthase (n-C8:0) (EC 2.3.1.86), encoded by WP_008538617.1 or WP_008538623.1.
- 3-Oxooctanoyl-[acyl-carrier protein] + H+ + NADPH <-> (R)-3-Hydroxyoctanoyl-[acyl-carrier protein] + NADP+ in the cytosol. 3-oxoacyl-[acyl-carrier-protein] reductase (n-C8:0) (EC 2.3.1.86), encoded by WP_008538620.1.
- (R)-3-Hydroxyoctanoyl-[acyl-carrier protein] -> H2O + Trans-Oct-2-enoyl-[acyl-carrier protein] in the cytosol. 3-hydroxyacyl-[acyl-carrier-protein] dehydratase (n-C8:0) (EC 4.2.1.59), encoded by WP_008539755.1.
- H+ + NADH + Trans-Oct-2-enoyl-[acyl-carrier protein] -> NAD+ + Octanoyl-ACP (n-C8:0ACP) in the cytosol. Enoyl-[acyl-carrier-protein] reductase (NADH) (n-C8:0) (EC 2.3.1.-), encoded by WP_008538622.1.
- H+ + Malonyl-[acyl-carrier protein] + Octanoyl-ACP (n-C8:0ACP) -> 3-Oxodecanoyl-[acyl-carrier protein] + Acyl carrier protein + CO2 in the cytosol. 3-oxoacyl-[acyl-carrier-protein] synthase (n-C10:0) (EC 2.3.1.86), encoded by WP_008538617.1 or WP_008538623.1.
- 3-Oxodecanoyl-[acyl-carrier protein] + H+ + NADPH <-> (R)-3-Hydroxydecanoyl-[acyl-carrier protein] + NADP+ in the cytosol. 3-oxoacyl-[acyl-carrier-protein] reductase (n-C10:0) (EC 2.3.1.86), encoded by WP_008538620.1.
- (R)-3-Hydroxydecanoyl-[acyl-carrier protein] -> H2O + Trans-Dec-2-enoyl-[acyl-carrier protein] in the cytosol. 3-hydroxyacyl-[acyl-carrier-protein] dehydratase (n-C10:0) (EC 4.2.1.59), encoded by WP_008539755.1.
- H+ + NADH + Trans-Dec-2-enoyl-[acyl-carrier protein] -> Decanoyl-ACP (n-C10:0ACP) + NAD+ in the cytosol. Enoyl-[acyl-carrier-protein] reductase (NADH) (n-C10:0) (EC 2.3.1.-), encoded by WP_008538622.1.
- Decanoyl-ACP (n-C10:0ACP) + H+ + Malonyl-[acyl-carrier protein] -> 3-Oxododecanoyl-[acyl-carrier protein] + Acyl carrier protein + CO2 in the cytosol. 3-oxoacyl-[acyl-carrier-protein] synthase (n-C12:0) (EC 2.3.1.86), encoded by WP_008538617.1 or WP_008538623.1.
- 3-Oxododecanoyl-[acyl-carrier protein] + H+ + NADPH <-> (R)-3-Hydroxydodecanoyl-[acyl-carrier protein] + NADP+ in the cytosol. 3-oxoacyl-[acyl-carrier-protein] reductase (n-C12:0) (EC 2.3.1.86), encoded by WP_008538620.1.
- (R)-3-Hydroxydodecanoyl-[acyl-carrier protein] -> H2O + Trans-Dodec-2-enoyl-[acyl-carrier protein] in the cytosol. 3-hydroxyacyl-[acyl-carrier-protein] dehydratase (n-C12:0) (EC 4.2.1.59), encoded by WP_008539755.1.
- H+ + NADH + Trans-Dodec-2-enoyl-[acyl-carrier protein] -> Dodecanoyl-ACP (n-C12:0ACP) + NAD+ in the cytosol. Enoyl-[acyl-carrier-protein] reductase (NADH) (n-C12:0) (EC 2.3.1.-), encoded by WP_008538622.1.
- Dodecanoyl-ACP (n-C12:0ACP) + H+ + Malonyl-[acyl-carrier protein] -> 3-Oxotetradecanoyl-[acyl-carrier protein] + Acyl carrier protein + CO2 in the cytosol. 3-oxoacyl-[acyl-carrier-protein] synthase (n-C14:0) (EC 2.3.1.86), encoded by WP_008538617.1 or WP_008538623.1.
- 3-Oxotetradecanoyl-[acyl-carrier protein] + H+ + NADPH <-> (R)-3-Hydroxytetradecanoyl-[acyl-carrier protein] + NADP+ in the cytosol. 3-oxoacyl-[acyl-carrier-protein] reductase (n-C14:0) (EC 2.3.1.86), encoded by WP_008538620.1.
- (R)-3-Hydroxytetradecanoyl-[acyl-carrier protein] -> H2O + Trans-Tetradec-2-enoyl-[acyl-carrier protein] in the cytosol. 3-hydroxyacyl-[acyl-carrier-protein] dehydratase (n-C14:0) (EC 4.2.1.59), encoded by WP_008539755.1.
- H+ + NADH + Trans-Tetradec-2-enoyl-[acyl-carrier protein] -> Myristoyl-ACP (n-C14:0ACP) + NAD+ in the cytosol. Enoyl-[acyl-carrier-protein] reductase (NADH) (n-C14:0) (EC 2.3.1.-), encoded by WP_008538622.1.
- H+ + Malonyl-[acyl-carrier protein] + Myristoyl-ACP (n-C14:0ACP) -> 3-Oxohexadecanoyl-[acyl-carrier protein] + Acyl carrier protein + CO2 in the cytosol. 3-oxoacyl-[acyl-carrier-protein] synthase (n-C16:0) (EC 2.3.1.86), encoded by WP_008538617.1 or WP_008538623.1.
- 3-Oxohexadecanoyl-[acyl-carrier protein] + H+ + NADPH <-> R-3-hydroxypalmitoyl-[acyl-carrier protein] + NADP+ in the cytosol. 3-oxoacyl-[acyl-carrier-protein] reductase (n-C16:0) (EC 2.3.1.86), encoded by WP_008538620.1.
- R-3-hydroxypalmitoyl-[acyl-carrier protein] -> H2O + Trans-Hexadec-2-enoyl-[acyl-carrier protein] in the cytosol. 3-hydroxyacyl-[acyl-carrier-protein] dehydratase (n-C16:0) (EC 4.2.1.59), encoded by WP_008539755.1.
- H+ + NADH + Trans-Hexadec-2-enoyl-[acyl-carrier protein] -> NAD+ + Palmitoyl-ACP (n-C16:0ACP) in the cytosol. Enoyl-[acyl-carrier-protein] reductase (NADH) (n-C16:0) (EC 1.3.1.9), encoded by WP_008538622.1.
- H+ + Malonyl-[acyl-carrier protein] + Palmitoyl-ACP (n-C16:0ACP) -> 3-Oxooctadecanoyl-[acyl-carrier protein] + Acyl carrier protein + CO2 in the cytosol. 3-oxoacyl-[acyl-carrier-protein] synthase (n-C18:0) (EC 2.3.1.41), encoded by WP_008538617.1 or WP_008538623.1.
- 3-Oxooctadecanoyl-[acyl-carrier protein] + H+ + NADPH <-> (R)-3-Hydroxyoctadecanoyl-[acyl-carrier protein] + NADP+ in the cytosol. 3-oxoacyl-[acyl-carrier-protein] reductase (n-C18:0) (EC 1.1.1.100), encoded by WP_008538620.1.
- (R)-3-Hydroxyoctadecanoyl-[acyl-carrier protein] -> H2O + Trans-octadec-2-enoyl-[acyl-carrier protein] in the cytosol. 3-hydroxyacyl-[acyl-carrier-protein] dehydratase (n-C18:0) (EC 4.2.1.61), encoded by WP_008539755.1.
- H+ + NADH + Trans-octadec-2-enoyl-[acyl-carrier protein] -> NAD+ + Octadecanoyl-ACP (n-C18:0ACP) in the cytosol. Enoyl-[acyl-carrier-protein] reductase (NADH) (n-C18:0) (EC 1.3.1.9), encoded by WP_008538622.1.
- Acyl carrier protein + ATP + Tetradecanoate (n-C14:0) -> AMP + Myristoyl-ACP (n-C14:0ACP) + Diphosphate in the cytosol. Acyl-[acyl-carrier-protein] synthetase (n-C14:0) (EC 6.2.1.20), no gene assigned.
- Acyl carrier protein + ATP + Tetradecenoate (n-C14:1) -> AMP + Diphosphate + Cis-tetradec-7-enoyl-[acyl-carrier protein] (n-C14:1) in the cytosol. Acyl-[acyl-carrier-protein] synthetase  (n-C14:1) (EC 6.2.1.20), no gene assigned.
- H+ + Malonyl-[acyl-carrier protein] + Cis-tetradec-7-enoyl-[acyl-carrier protein] (n-C14:1) -> 3-oxo-cis-palm-9-eoyl-[acyl-carrier protein] + Acyl carrier protein + CO2 in the cytosol. 3-oxoacyl-[acyl-carrier-protein] synthase (n-C16:1) (EC 2.3.1.41), encoded by WP_008538617.1 or WP_008538623.1.
- 3-oxo-cis-palm-9-eoyl-[acyl-carrier protein] + H+ + NADPH -> (R)-3-hydroxy-cis-palm-9-eoyl-[acyl-carrier protein] + NADP+ in the cytosol. 3-oxoacyl-[acyl-carrier-protein] reductase (n-C16:1) (EC 1.1.1.100), encoded by WP_008538620.1.
- (R)-3-hydroxy-cis-palm-9-eoyl-[acyl-carrier protein] -> H2O + Trans-3-cis-9-palmitoleoyl-[acyl-carrier protein] in the cytosol. 3-hydroxyacyl-[acyl-carrier-protein] dehydratase (n-C16:1) (EC 4.2.1.61), encoded by WP_008539755.1.
- H+ + NADH + Trans-3-cis-9-palmitoleoyl-[acyl-carrier protein] -> Cis-hexadec-9-enoyl-[acyl-carrier protein] (n-C16:1) + NAD+ in the cytosol. Enoyl-[acyl-carrier-protein] reductase (NADH) (n-C16:1) (EC 1.3.1.9), encoded by WP_008538622.1.
- H+ + Cis-hexadec-9-enoyl-[acyl-carrier protein] (n-C16:1) + Malonyl-[acyl-carrier protein] -> 3-oxo-cis-vacc-11-enoyl-[acyl-carrier protein] + Acyl carrier protein + CO2 in the cytosol. 3-oxoacyl-[acyl-carrier-protein] synthase (n-C18:1) (EC 2.3.1.179), encoded by WP_008538617.1 or WP_008538623.1.
- 3-oxo-cis-vacc-11-enoyl-[acyl-carrier protein] + H+ + NADPH -> (R)-3-hydroxy-cis-vacc-11-enoyl-[acyl-carrier protein] + NADP+ in the cytosol. 3-oxoacyl-[acyl-carrier-protein] reductase (n-C18:1) (EC 1.1.1.100), encoded by WP_008538620.1.
- (R)-3-hydroxy-cis-vacc-11-enoyl-[acyl-carrier protein] -> H2O + Trans-3-cis-11-vacceoyl-[acyl-carrier protein] in the cytosol. 3-hydroxyacyl-[acyl-carrier-protein] dehydratase (n-C18:1) (EC 4.2.1.61), encoded by WP_008539755.1.
- H+ + NADH + Trans-3-cis-11-vacceoyl-[acyl-carrier protein] -> NAD+ + Cis-octadec-11-enoyl-[acyl-carrier protein] (n-C18:1) in the cytosol. Enoyl-[acyl-carrier-protein] reductase (NADH) (n-C18:1) (EC 1.3.1.9), encoded by WP_008538622.1.
- Acyl carrier protein + ATP + Hexadecanoate (n-C16:0) -> AMP + Palmitoyl-ACP (n-C16:0ACP) + Diphosphate in the cytosol. Acyl-[acyl-carrier-protein] synthetase  (n-C16:0) (EC 6.2.1.20), no gene assigned.
- Acyl carrier protein + ATP + Hexadecenoate (n-C16:1) -> AMP + Cis-hexadec-9-enoyl-[acyl-carrier protein] (n-C16:1) + Diphosphate in the cytosol. Acyl-[acyl-carrier-protein] synthetase  (n-C16:1), no gene assigned.
- Acyl carrier protein + ATP + Octadecenoate (n-C18:1) -> AMP + Cis-octadec-11-enoyl-[acyl-carrier protein] (n-C18:1) + Diphosphate in the cytosol. Acyl-[acyl-carrier-protein] synthetase  (n-C18:1), no gene assigned.
- Acyl carrier protein + ATP + Octadecanoate (n-C18:0) -> AMP + Octadecanoyl-ACP (n-C18:0ACP) + Diphosphate in the cytosol. Acyl-[acyl-carrier-protein] synthetase  (n-C18:0) (EC 6.2.1.20), no gene assigned.
- Acyl carrier protein + ATP + Dodecanoate (n-C12:0) -> AMP + Dodecanoyl-ACP (n-C12:0ACP) + Diphosphate in the cytosol. Acyl-[acyl-carrier-protein] synthetase  (n-C12:0) (EC 6.2.1.), no gene assigned.
- Trans-Dec-2-enoyl-[acyl-carrier protein] <-> Cis-dec-3-enoyl-[acyl-carrier protein] (n-C10:1) in the cytosol. Trans-2-decenoyl-ACP isomerase, encoded by WP_008539755.1.
- Cis-dec-3-enoyl-[acyl-carrier protein] (n-C10:1) + H+ + Malonyl-[acyl-carrier protein] -> 3-oxo-cis-dodec-5-enoyl-[acyl-carrier protein] + Acyl carrier protein + CO2 in the cytosol. 3-oxoacyl-[acyl-carrier-protein] synthase (n-C12:1) (EC 2.3.1.41), encoded by WP_008538617.1 or WP_008538623.1.
- 3-oxo-cis-dodec-5-enoyl-[acyl-carrier protein] + H+ + NADPH -> (R)-3-hydroxy-cis-dodec-5-enoyl-[acyl-carrier protein] + NADP+ in the cytosol. 3-oxoacyl-[acyl-carrier-protein] reductase (n-C12:1) (EC 1.1.1.100), encoded by WP_008538620.1.
- (R)-3-hydroxy-cis-dodec-5-enoyl-[acyl-carrier protein] -> H2O + Trans-3-cis-5-dodecenoyl-[acyl-carrier protein] in the cytosol. 3-hydroxyacyl-[acyl-carrier-protein] dehydratase (n-C12:1) (EC 4.2.1.61), encoded by WP_008539755.1.
- H+ + NADH + Trans-3-cis-5-dodecenoyl-[acyl-carrier protein] -> Cis-dodec-5-enoyl-[acyl-carrier protein] (n-C12:1) + NAD+ in the cytosol. Enoyl-[acyl-carrier-protein] reductase (NADH) (n-C12:1) (EC 1.3.1.9), encoded by WP_008538622.1.
- Cis-dodec-5-enoyl-[acyl-carrier protein] (n-C12:1) + H+ + Malonyl-[acyl-carrier protein] -> 3-oxo-cis-myristol-7-eoyl-[acyl-carrier protein] + Acyl carrier protein + CO2 in the cytosol. 3-oxoacyl-[acyl-carrier-protein] synthase (n-C14:1) (EC 2.3.1.41), encoded by WP_008538617.1 or WP_008538623.1.
- 3-oxo-cis-myristol-7-eoyl-[acyl-carrier protein] + H+ + NADPH -> (R)-3-hydroxy-cis-myristol-7-eoyl-[acyl-carrier protein] + NADP+ in the cytosol. 3-oxoacyl-[acyl-carrier-protein] reductase (n-C14:1) (EC 1.1.1.100), encoded by WP_008538620.1.
- (R)-3-hydroxy-cis-myristol-7-eoyl-[acyl-carrier protein] -> H2O + Trans-3-cis-7-myristoleoyl-[acyl-carrier protein] in the cytosol. 3-hydroxyacyl-[acyl-carrier-protein] dehydratase (n-C14:1) (EC 4.2.1.61), encoded by WP_008539755.1.
- H+ + NADH + Trans-3-cis-7-myristoleoyl-[acyl-carrier protein] -> NAD+ + Cis-tetradec-7-enoyl-[acyl-carrier protein] (n-C14:1) in the cytosol. Enoyl-[acyl-carrier-protein] reductase (NADH) (n-C14:1) (EC 1.3.1.9), encoded by WP_008538622.1.
- 2 D-Alanine + ATP <-> ADP + D-Alanyl-D-alanine + H+ + Phosphate in the cytosol. D-alanine-D-alanine ligase (reversible) (EC 6.3.2.4), encoded by WP_008538354.1.
- D-Alanyl-D-alanine + ATP + UDP-N-acetylmuramoyl-L-alanyl-D-gamma-glutamyl-meso-2,6-diaminopimelate -> ADP + H+ + Phosphate + UDP-N-acetylmuramoyl-L-alanyl-D-glutamyl-meso-2,6-diaminopimeloyl-D-alanyl-D-alanine in the cytosol. UDP-N-acetylmuramoyl-L-alanyl-D-glutamyl-meso-2,6-diaminopimeloyl-D-alanyl-D-alanine synthetase (EC 6.3.2.10), encoded by WP_008538359.1.
- Undecaprenyl phosphate + UDP-N-acetylmuramoyl-L-alanyl-D-glutamyl-meso-2,6-diaminopimeloyl-D-alanyl-D-alanine -> Undecaprenyl-diphospho-N-acetylmuramoyl-L-alanyl-D-glutamyl-meso-2,6-diaminopimeloyl-D-alanyl-D-alanine + UMP in the cytosol. Phospho-N-acetylmuramoyl-pentapeptide-transferase (meso-2,6-diaminopimelate) (EC 2.7.8.13), encoded by WP_008538358.1.
- UDP-N-acetyl-D-glucosamine + Undecaprenyl-diphospho-N-acetylmuramoyl-L-alanyl-D-glutamyl-meso-2,6-diaminopimeloyl-D-alanyl-D-alanine -> H+ + Undecaprenyl-diphospho-N-acetylmuramoyl-(N-acetylglucosamine)-L-ala-D-glu-meso-2,6-diaminopimeloyl-D-ala-D-ala + UDP in the cytosol. UDP-N-acetylglucosamine-N-acetylmuramyl-(pentapeptide)pyrophosphoryl-undecaprenol N-acetylglucosamine transferase (EC 2.4.1.227), encoded by WP_008537251.1 or WP_008538356.1.
- Undecaprenyl-diphospho-N-acetylmuramoyl-(N-acetylglucosamine)-L-ala-D-glu-meso-2,6-diaminopimeloyl-D-ala-D-ala [cytosol] <-> Undecaprenyl-diphospho-N-acetylmuramoyl-(N-acetylglucosamine)-L-ala-D-glu-meso-2,6-diaminopimeloyl-D-ala-D-ala [extracellular space]. PBP substrate translocator, encoded by WP_008538351.1.
- ATP [cytosol] + CoA [cytosol] + H+ [periplasm] + Hexadecenoate (n-C16:1) [periplasm] -> AMP [cytosol] + H+ [cytosol] + Hexadecenoyl-CoA (n-C16:1CoA) [cytosol] + Diphosphate [cytosol]. Fatty-acid-CoA ligase (hexadecenoate transport via vectoral Co-A coupling), no gene assigned.
- H2O + Hexadecenoyl-CoA (n-C16:1CoA) -> CoA + H+ + Hexadecenoate (n-C16:1) in the cytosol. Fatty-acid-CoA thioesterase (hexadecenoate), no gene assigned.
- Acetyl-CoA + D-Glucosamine 1-phosphate -> N-Acetyl-D-glucosamine 1-phosphate + CoA + H+ in the cytosol. Glucosamine-1-phosphate N-acetyltransferase (EC 2.3.1.157), encoded by WP_008539374.1.
- N-Acetyl-D-glucosamine 1-phosphate + H+ + UTP -> Diphosphate + UDP-N-acetyl-D-glucosamine in the cytosol. UDP-N-acetylglucosamine diphosphorylase (EC 2.7.7.23), encoded by WP_008539374.1.
- Phosphoenolpyruvate + UDP-N-acetyl-D-glucosamine -> Phosphate + UDP-N-acetyl-3-O-(1-carboxyvinyl)-D-glucosamine in the cytosol. UDP-N-acetylglucosamine 1-carboxyvinyltransferase (EC 2.5.1.7), encoded by WP_008539204.1.
- H+ + NADPH + UDP-N-acetyl-3-O-(1-carboxyvinyl)-D-glucosamine -> NADP+ + UDP-N-acetylmuramate in the cytosol. UDP-N-acetylenolpyruvoylglucosamine reductase (EC 1.3.1.98), encoded by WP_008539472.1.
- L-Alanine + ATP + UDP-N-acetylmuramate -> ADP + H+ + Phosphate + UDP-N-acetylmuramoyl-L-alanine in the cytosol. UDP-N-acetylmuramoyl-L-alanine synthetase (EC 6.3.2.8), encoded by WP_008538355.1.
- ATP + D-Glutamate + UDP-N-acetylmuramoyl-L-alanine -> ADP + H+ + Phosphate + UDP-N-acetylmuramoyl-L-alanyl-D-glutamate in the cytosol. UDP-N-acetylmuramoyl-L-alanyl-D-glutamate synthetase (EC 6.3.2.9), encoded by WP_008538357.1.
- Meso-2,6-Diaminoheptanedioate + ATP + UDP-N-acetylmuramoyl-L-alanyl-D-glutamate -> ADP + H+ + Phosphate + UDP-N-acetylmuramoyl-L-alanyl-D-gamma-glutamyl-meso-2,6-diaminopimelate in the cytosol. UDP-N-acetylmuramoyl-L-alanyl-D-glutamyl-meso-2,6-diaminopimelate synthetase (EC 6.3.2.13), encoded by WP_008538360.1.
- CTP + D-Glucose 1-phosphate + H+ <-> Diphosphate + CDP-glucose in the cytosol. Alpha-D-glucose cytidylyltransferase (EC 2.7.7.33), no gene assigned.
- CDP-glucose -> H2O + CDP-4-dehydro-6-deoxy-D-glucose in the cytosol. CDP glucose 4 6 dehydratase (EC 4.2.1.45), no gene assigned.
- H+ + NADH + CDP-4-dehydro-6-deoxy-D-glucose -> H2O + NAD+ + CDP-4-dehydro-3-6-dideoxy-D-glucose in the cytosol. CDP 4 dehydro 6 deoxyglucose reductase, no gene assigned.
- H+ + NADH + CDP-4-dehydro-3-6-dideoxy-D-glucose -> NAD+ + CDP-abequose in the cytosol. CDP abequose synthase, no gene assigned.
- CDP-abequose + Undecaprenyl diphosphate galactose-rhamnose-mannose -> CDP + H+ + Undecaprenyl diphosphate galactose-rhamnose-mannose-abequose in the cytosol. Abequosyl transferase, no gene assigned.
- Acetyl-CoA + Undecaprenyl diphosphate galactose-rhamnose-mannose-abequose -> CoA + Undecaprenyl diphosphate galactose-rhamnose-mannose-abequose-acetyl in the cytosol. O-antigen Acetyl-Transferase, no gene assigned.
- DTTP + D-Glucose 1-phosphate + H+ -> DTDPglucose + Diphosphate in the cytosol. Glucose-1-phosphate thymidylyltransferase (EC 2.7.7.24), encoded by WP_008539584.1.
- DTDPglucose -> DTDP-4-dehydro-6-deoxy-D-glucose + H2O in the cytosol. DTDPglucose 4,6-dehydratase (EC 4.2.1.46), encoded by WP_008539586.1.
- DTDP-4-dehydro-6-deoxy-D-glucose -> DTDP-4-dehydro-6-deoxy-L-mannose in the cytosol. DTDP-4-dehydrorhamnose 3,5-epimerase (EC 5.1.3.13), encoded by WP_008539585.1.
- DTDP-4-dehydro-6-deoxy-L-mannose + H+ + NADPH -> DTDP-L-rhamnose + NADP+ in the cytosol. DTDP-4-dehydrorhamnose reductase (EC 1.1.1.133), encoded by WP_008539587.1.
- DTDP-L-rhamnose + Undecaprenyl diphosphate galactose -> DTDP + H+ + Undecaprenyl diphosphate galactose-rhamnose in the cytosol. Rhamnosyl transferase, no gene assigned.
- GDP-D-mannose + Undecaprenyl diphosphate galactose-rhamnose -> GDP + H+ + Undecaprenyl diphosphate galactose-rhamnose-mannose in the cytosol. Mannosyl transferase, no gene assigned.
- D-Glucose 1-phosphate + H+ + UTP -> Diphosphate + UDPglucose in the cytosol. UTP-glucose-1-phosphate uridylyltransferase (irreversible) (EC 2.7.7.9), encoded by WP_008539597.1.
- H2O + 2 NAD+ + UDPglucose -> 3 H+ + 2 NADH + UDP-D-glucuronate in the cytosol. UDPglucose 6-dehydrogenase (EC 1.1.1.22), encoded by WP_008539688.1.
- D-Fructose 6-phosphate + L-Glutamine -> D-Glucosamine 6-phosphate + L-Glutamate in the cytosol. Glutamine-fructose-6-phosphate transaminase (EC 2.6.1.16), encoded by WP_008538534.1.
- D-Glucosamine 1-phosphate <-> D-Glucosamine 6-phosphate in the cytosol. Phosphoglucosamine mutase (EC 5.4.2.10), encoded by WP_008538535.1.
- D-Glutamate <-> L-Glutamate in the cytosol. Glutamate racemase (EC 5.1.1.3), encoded by WP_008537342.1.
- GDP + H+ + D-Mannose 1-phosphate -> GDP-D-mannose + Phosphate in the cytosol. Mannose-1-phosphate guanylyltransferase (GDP) (EC 2.7.7.22), encoded by WP_008539570.1.
- H2O + Two disacharide linked murein units, pentapeptide crosslinked tetrapeptide (A2pm->D-ala) (middle of chain) -> D-Alanine + Two disacharide linked murein units, tetrapeptide corsslinked tetrapeptide (A2pm->D-ala) (middle of chain) in the extracellular space. Murein D,D-carboxypeptidase (murein5px4p) (periplasm) (EC 3.4.16.4), encoded by WP_008539196.1 or WP_008539425.1.
- H2O + Three disacharide linked murein units (pentapeptide crosslinked tetrapeptide (A2pm->D-ala) tetrapeptide corsslinked tetrapeptide (A2pm->D-ala)) (middle of chain) -> D-Alanine + Three disacharide linked murein units (tetrapeptide crosslinked tetrapeptide (A2pm->D-ala) & tetrapeptide corsslinked tetrapeptide (A2pm->D-ala)) (middle of chain) in the extracellular space. Murein D,D-carboxypeptidase (murein5px4px4p) (periplasm) (EC 3.4.16.4), encoded by WP_008539196.1 or WP_008539425.1.
- H2O + Two linked disacharide pentapeptide murein units (uncrosslinked, middle of chain) -> D-Alanine + Two linked disacharide pentapeptide and tetrapeptide murein units (uncrosslinked, middle of chain) in the extracellular space. Murein D,D-carboxypeptidase (murein5p5p) (periplasm) (EC 3.4.16.4), encoded by WP_008539196.1 or WP_008539425.1.
- H2O + Two linked disacharide pentapeptide and tetrapeptide murein units (uncrosslinked, middle of chain) -> D-Alanine + Two linked disacharide tetrapeptide murein units (uncrosslinked, middle of chain) in the extracellular space. Murein D,D-carboxypeptidase (murein5p4p) (periplasm) (EC 3.4.16.4), encoded by WP_008539196.1 or WP_008539425.1.
- H2O + Two linked disacharide pentapeptide and tripeptide murein units (uncrosslinked, middle of chain) -> D-Alanine + Two linked disacharide tetrapeptide and tripeptide murein units (uncrosslinked, middle of chain) in the extracellular space. Murein D,D-carboxypeptidase (murein5p3p) (periplasm) (EC 3.4.16.4), encoded by WP_008539196.1 or WP_008539425.1.
- H2O + Undecaprenyl diphosphate -> H+ + Phosphate + Undecaprenyl phosphate in the cytosol. Undecaprenyl-diphosphatase, encoded by WP_008539376.1.
- 2 H+ + Undecaprenyl phosphate + UDPgalactose -> UMP + Undecaprenyl diphosphate galactose in the cytosol. Undecaprenol-phosphate galactosephosphotransferase, no gene assigned.
- H2O + Undecaprenyl diphosphate -> H+ + Phosphate + Undecaprenyl phosphate in the extracellular space. Undecaprenyl-diphosphatase (periplasm), encoded by WP_008539376.1.